Fructose and mannose metabolism in Acetivibrio clariflavus DSM 19732
Subsystem of KBase model GCF_000237085.1, a genome-scale metabolic model of Acetivibrio clariflavus DSM 19732. It holds 4 reactions and 6 genes.
The model file names no subsystems; reactions are grouped by the subsystem or pathway that their identifiers have in BiGG, VMH, KEGG or MetaCyc, so a group may be only a fragment of its pathway.

1. ATP:D-fructose-1-phosphate 6-phosphotransferase (rxn01492_c0), EC 2.7.1.56
   ATP + D-fructose-1-phosphate ⇌ ADP + H+ + D-fructose-1,6-bisphosphate  (cytosol)
   Genes: CLOCL_RS02885

2. D-Fructose 1-phosphate D-glyceraldehyde-3-phosphate-lyase (rxn01870_c0), EC 4.1.2.13
   D-fructose-1-phosphate ⇌ Glycerone-phosphate + D-Glyceraldehyde  (cytosol)
   Genes: CLOCL_RS15230

3. D-Mannose 6-phosphate 1,6-phosphomutase (rxn01329_c0), EC 5.4.2.8
   D-mannose-6-phosphate ⇌ D-Mannose1-phosphate  (cytosol)
   Genes: CLOCL_RS02845 and CLOCL_RS06990 and CLOCL_RS10865 and CLOCL_RS06515

4. GTP:alpha-D-mannose-1-phosphate guanylyltransferase (rxn00641_c0), EC 2.7.7.13
   GTP + D-Mannose1-phosphate ⇌ PPi + GDP-mannose  (cytosol)
   Genes: CLOCL_RS06515 and CLOCL_RS06990 and CLOCL_RS02845